Transport, Inner Membrane in an organism or community that the file does not name
Subsystem of CS_bin_1_pep (JianfengLiu1/Biohydrogen_GEMs_iMeta), a genome-scale metabolic model of an organism or community that the file does not name. It holds 53 reactions and 20 genes.
The model file names no subsystems; reactions are grouped by the subsystem or pathway that their identifiers have in BiGG, VMH, KEGG or MetaCyc, so a group may be only a fragment of its pathway.

1. 1,2 diacylglycerol transport via flipping (periplasm to cytoplasm, n-C16:0)
   1,2-Diacyl-sn-glycerol (dihexadecanoyl, n-C16:0) [periplasm] => 1,2-Diacyl-sn-glycerol (dihexadecanoyl, n-C16:0) [cytosol]
   MetaNetX MNXR94678

2. 2-Acyl-sn-glycero-3-phosphoglycerol (n-C14:1) transporter via facilitated diffusion (periplasm)
   2-Acyl-sn-glycero-3-phosphoglycerol (n-C14:1) [periplasm] => 2-Acyl-sn-glycero-3-phosphoglycerol (n-C14:1) [cytosol]
   MetaNetX MNXR94766

3. 2-Acyl-sn-glycero-3-phosphoglycerol (n-C16:1) transporter via facilitated diffusion (periplasm)
   2-Acyl-sn-glycero-3-phosphoglycerol (n-C16:1) [periplasm] => 2-Acyl-sn-glycero-3-phosphoglycerol (n-C16:1) [cytosol]
   MetaNetX MNXR94768

4. 2-Acyl-sn-glycero-3-phosphoglycerol (n-C18:1) transporter via facilitated diffusion (periplasm)
   2-Acyl-sn-glycero-3-phosphoglycerol (n-C18:1) [periplasm] => 2-Acyl-sn-glycero-3-phosphoglycerol (n-C18:1) [cytosol]
   MetaNetX MNXR94770

5. Acetaldehyde reversible transport (periplasm)
   Acetaldehyde [periplasm] <=> Acetaldehyde [cytosol]
   Genes: none (spontaneous)
   MetaNetX MNXR95212

6. N-acetylmuramate transport via PEP:Pyr PTS (periplasm)
   N-Acetylmuramate [periplasm] + Phosphoenolpyruvate [cytosol] => N-acetylmuramate 6-phosphate [cytosol] + Pyruvate [cytosol]
   Genes: CS_bin_1_GM000764
   MetaNetX MNXR95278

7. Arsenite transporter via sodium antiport (periplasm)
   Arsenite [cytosol] + Sodium [periplasm] => Arsenite [periplasm] + Sodium [cytosol]
   Genes: CS_bin_1_GM000407
   MetaNetX MNXR96071

8. Calcium transport via ABC system (periplasm), EC 3.6.3.8
   ATP [cytosol] + Calcium [periplasm] + H2O [cytosol] => ADP [cytosol] + Calcium [cytosol] + H+ [cytosol] + Phosphate [cytosol]
   Genes: CS_bin_1_GM001549
   Rhea 18105, 18106; MetaNetX MNXR96434

9. Cadmium (Cd+2) transport out via proton antiport (periplasm)
   Cadmium [cytosol] + H+ [periplasm] + Potassium [periplasm] => Cadmium [periplasm] + H+ [cytosol] + Potassium [cytosol]
   Genes: CS_bin_1_GM000646 or CS_bin_1_GM000654 or (CS_bin_1_GM000646 and CS_bin_1_GM000654) or (CS_bin_1_GM001364 and CS_bin_1_GM001365) or (CS_bin_1_GM000654 and CS_bin_1_GM001364 and CS_bin_1_GM001365)
   MetaNetX MNXR96498

10. L-Cysteinylglycine (Cys-Gly) transport via ABC system (periplasm)
   ATP [cytosol] + Cys Gly [periplasm] + H2O [cytosol] => ADP [cytosol] + Cys Gly [cytosol] + H+ [cytosol] + Phosphate [cytosol]
   MetaNetX MNXR96656

11. Chloramphenicol transport via diffusion  periplasm to cytosol
   Chloramphenicol [periplasm] => Chloramphenicol [cytosol]

12. CO2 transporter via diffusion (periplasm)
   CO2 [periplasm] <=> CO2 [cytosol]
   Genes: none (spontaneous)
   MetaNetX MNXR96810

13. Cobalt transport out via proton antiporter (periplasm)
   Co2+ [cytosol] + H+ [periplasm] + Potassium [periplasm] => Co2+ [periplasm] + H+ [cytosol] + Potassium [cytosol]
   Genes: CS_bin_1_GM000646 or CS_bin_1_GM000654 or (CS_bin_1_GM000646 and CS_bin_1_GM000654) or (CS_bin_1_GM001364 and CS_bin_1_GM001365) or (CS_bin_1_GM000654 and CS_bin_1_GM001364 and CS_bin_1_GM001365)
   MetaNetX MNXR96822

14. M-diaminopimelic acid ABC transport (periplasm)
   Meso-2,6-Diaminoheptanedioate [periplasm] + ATP [cytosol] + H2O [cytosol] => Meso-2,6-Diaminoheptanedioate [cytosol] + ADP [cytosol] + H+ [cytosol] + Phosphate [cytosol]
   MetaNetX MNXR97146

15. Ethanol reversible transport via diffusion (periplasm)
   Ethanol [periplasm] <=> Ethanol [cytosol]
   Genes: none (spontaneous)
   Rhea 35267, 35268; MetaNetX MNXR97980

16. Fatty-acid--CoA ligase (isobutanoate transport via vectoral Co-A coupling)
   ATP [cytosol] + CoA [cytosol] + H+ [periplasm] + Isobutyrate [periplasm] => AMP [cytosol] + H+ [cytosol] + Isobutyryl-CoA [cytosol] + Diphosphate [cytosol]
   Genes: CS_bin_1_GM000819
   MetaNetX MNXR99199

17. Fatty-acid--CoA ligase (butanoate transport via vectoral Co-A coupling)
   ATP [cytosol] + Butyrate (n-C4:0) [periplasm] + CoA [cytosol] + H+ [periplasm] => AMP [cytosol] + Butanoyl-CoA [cytosol] + H+ [cytosol] + Diphosphate [cytosol]
   Genes: CS_bin_1_GM000819
   MetaNetX MNXR99201

18. Fatty-acid--CoA ligase (isovalerate transport via vectoral Co-A coupling)
   3-Methylbutanoic acid [periplasm] + ATP [cytosol] + CoA [cytosol] + H+ [periplasm] => AMP [cytosol] + H+ [cytosol] + Isovaleryl-CoA [cytosol] + Diphosphate [cytosol]
   Genes: CS_bin_1_GM000819
   MetaNetX MNXR99202

19. Formaldehyde transport via diffusion (periplasm)
   Formaldehyde [periplasm] <=> Formaldehyde [cytosol]
   Genes: none (spontaneous)
   MetaNetX MNXR99238

20. Iron(II) transport out via antiport (periplasm)
   Fe2+ [cytosol] + H+ [periplasm] + Potassium [periplasm] => Fe2+ [periplasm] + H+ [cytosol] + Potassium [cytosol]
   Genes: CS_bin_1_GM000646 or (CS_bin_1_GM000646 and CS_bin_1_GM000654) or (CS_bin_1_GM001364 and CS_bin_1_GM001365) or (CS_bin_1_GM000654 and CS_bin_1_GM001364 and CS_bin_1_GM001365)
   MetaNetX MNXR99507

21. Formate transport via diffusion (cytoplasm to periplasm)
   Formate [cytosol] => Formate [periplasm]
   Rhea 29679, 29680; MetaNetX MNXR99620

22. Fructose transport via PEP:Pyr PTS (f6p generating) (periplasm)
   D-Fructose [periplasm] + Phosphoenolpyruvate [cytosol] => D-Fructose 6-phosphate [cytosol] + Pyruvate [cytosol]
   Genes: CS_bin_1_GM000764
   MetaNetX MNXR99662

23. D-fructose transport via PEP:Pyr PTS (periplasm)
   D-Fructose [periplasm] + Phosphoenolpyruvate [cytosol] => D-Fructose 1-phosphate [cytosol] + Pyruvate [cytosol]
   Genes: CS_bin_1_GM000764
   MetaNetX MNXR99661

24. Sn-glycerol-3-phosphoethanolamine transport via ABC system (periplasm)
   ATP [cytosol] + Sn-Glycero-3-phosphoethanolamine [periplasm] + H2O [cytosol] => ADP [cytosol] + Sn-Glycero-3-phosphoethanolamine [cytosol] + H+ [cytosol] + Phosphate [cytosol]
   Genes: CS_bin_1_GM000596
   MetaNetX MNXR99883

25. Sn-glycerol-3-phosphoglycerol transport via ABC system (periplasm)
   ATP [cytosol] + Glycerophosphoglycerol [periplasm] + H2O [cytosol] => ADP [cytosol] + Glycerophosphoglycerol [cytosol] + H+ [cytosol] + Phosphate [cytosol]
   Genes: CS_bin_1_GM000596
   MetaNetX MNXR99885

26. D-glucose transport via ABC system (periplasm), EC 3.6.3.17
   ATP [cytosol] + D-Glucose [periplasm] + H2O [cytosol] => ADP [cytosol] + D-Glucose [cytosol] + H+ [cytosol] + Phosphate [cytosol]
   Genes: CS_bin_1_GM000596
   MetaNetX MNXR100236

27. D-glucose transport via PEP:Pyr PTS (periplasm)
   D-Glucose [periplasm] + Phosphoenolpyruvate [cytosol] => D-Glucose 6-phosphate [cytosol] + Pyruvate [cytosol]
   Genes: CS_bin_1_GM000764
   MetaNetX MNXR100237

28. L-glutamate transport via proton symport, reversible (periplasm)
   L-Glutamate [periplasm] + H+ [periplasm] => L-Glutamate [cytosol] + H+ [cytosol]
   Genes: CS_bin_1_GM001818
   MetaNetX MNXR100300

29. Glycerol transport via channel (periplasm)
   Glycerol [cytosol] <=> Glycerol [periplasm]
   Genes: none (spontaneous)
   Rhea 29675, 29676; MetaNetX MNXR100343

30. Glutathione export via ABC system (cytoplasm to periplasm)
   ATP [cytosol] + Reduced glutathione [cytosol] + H2O [cytosol] => ADP [cytosol] + Reduced glutathione [periplasm] + H+ [cytosol] + Phosphate [cytosol]
   Genes: CS_bin_1_GM001179
   Rhea 29787, 29788; MetaNetX MNXR100447

31. H2O transport via diffusion (periplasm)
   H2O [periplasm] <=> H2O [cytosol]
   Genes: none (spontaneous)
   Rhea 29667, 29668; MetaNetX MNXR98641

32. Hydrogen transport diffusion (periplasm)
   Hydrogen [periplasm] <=> Hydrogen [cytosol]
   Genes: CS_bin_1_GM001207 (can also be spontaneous)
   MetaNetX MNXR100495

33. Indole transport via proton symport, irreversible (periplasm)
   H+ [periplasm] + Indole [periplasm] => H+ [cytosol] + Indole [cytosol]
   Genes: CS_bin_1_GM001953 or CS_bin_1_GM002022
   Rhea 29227, 29228; MetaNetX MNXR100835

34. Methanol reversible transport via diffusion (periplasm)
   Methanol [periplasm] <=> Methanol [cytosol]
   Genes: none (spontaneous)
   Rhea 34871, 34872; MetaNetX MNXR101464

35. Manganese (Mn+2) transport in via proton symport (periplasm)
   H+ [periplasm] + Manganese [periplasm] => H+ [cytosol] + Manganese [cytosol]
   Genes: CS_bin_1_GM000683
   Rhea 29007, 29008; MetaNetX MNXR101681

36. Nickel transport out via antiport (periplasm)
   H+ [periplasm] + Potassium [periplasm] + Nickel [cytosol] => H+ [cytosol] + Potassium [cytosol] + Nickel [periplasm]
   Genes: CS_bin_1_GM000646 or CS_bin_1_GM000654 or (CS_bin_1_GM000646 and CS_bin_1_GM000654) or (CS_bin_1_GM001364 and CS_bin_1_GM001365) or (CS_bin_1_GM000654 and CS_bin_1_GM001364 and CS_bin_1_GM001365)
   MetaNetX MNXR101957

37. Phosphatidate transport via ABC system (n-C16:0, periplasm)
   ATP [cytosol] + H2O [cytosol] + 1,2-dihexadecanoyl-sn-glycerol 3-phosphate [cytosol] => ADP [cytosol] + H+ [cytosol] + 1,2-dihexadecanoyl-sn-glycerol 3-phosphate [periplasm] + Phosphate [cytosol]
   Genes: CS_bin_1_GM000117 or CS_bin_1_GM002073
   MetaNetX MNXR102307

38. Phosphatidylethanolamine transport via ABC system (n-C12:0, periplasm)
   ATP [cytosol] + H2O [cytosol] + Phosphatidylethanolamine (didodecanoyl, n-C12:0) [cytosol] => ADP [cytosol] + H+ [cytosol] + Phosphatidylethanolamine (didodecanoyl, n-C12:0) [periplasm] + Phosphate [cytosol]
   Genes: CS_bin_1_GM000117 or CS_bin_1_GM002073
   MetaNetX MNXR102441

39. Phosphatidylethanolamine transport via ABC system (n-C14:1, periplasm)
   ATP [cytosol] + H2O [cytosol] + Phosphatidylethanolamine (ditetradec-7-enoyl, n-C14:1) [cytosol] => ADP [cytosol] + H+ [cytosol] + Phosphatidylethanolamine (ditetradec-7-enoyl, n-C14:1) [periplasm] + Phosphate [cytosol]
   Genes: CS_bin_1_GM000117 or CS_bin_1_GM002073
   MetaNetX MNXR102443

40. Phosphatidylglycerol transport via ABC system (n-C14:1, periplasm)
   ATP [cytosol] + H2O [cytosol] + Phosphatidylglycerol (ditetradec-7-enoyl, n-C14:1) [cytosol] => ADP [cytosol] + H+ [cytosol] + Phosphatidylglycerol (ditetradec-7-enoyl, n-C14:1) [periplasm] + Phosphate [cytosol]
   Genes: CS_bin_1_GM000117 or CS_bin_1_GM002073
   MetaNetX MNXR102518

41. Phosphatidylglycerol transport via ABC system (n-C16:0, periplasm)
   ATP [cytosol] + H2O [cytosol] + Phosphatidylglycerol (dihexadecanoyl, n-C16:0) [cytosol] => ADP [cytosol] + H+ [cytosol] + Phosphatidylglycerol (dihexadecanoyl, n-C16:0) [periplasm] + Phosphate [cytosol]
   Genes: CS_bin_1_GM000117 or CS_bin_1_GM002073
   MetaNetX MNXR102519

42. Phosphatidylglycerol transport via ABC system (n-C16:1, periplasm)
   ATP [cytosol] + H2O [cytosol] + Phosphatidylglycerol (dihexadec-9-enoyl, n-C16:1) [cytosol] => ADP [cytosol] + H+ [cytosol] + Phosphatidylglycerol (dihexadec-9-enoyl, n-C16:1) [periplasm] + Phosphate [cytosol]
   Genes: CS_bin_1_GM000117 or CS_bin_1_GM002073
   MetaNetX MNXR102520

43. Phosphatidylglycerol transport via ABC system (n-C18:1, periplasm)
   ATP [cytosol] + H2O [cytosol] + Phosphatidylglycerol (dioctadec-11-enoyl, n-C18:1) [cytosol] => ADP [cytosol] + H+ [cytosol] + Phosphatidylglycerol (dioctadec-11-enoyl, n-C18:1) [periplasm] + Phosphate [cytosol]
   Genes: CS_bin_1_GM000117 or CS_bin_1_GM002073
   MetaNetX MNXR102524

44. Phosphatidylglycerophosphate transport via ABC system (n-C14:1, periplasm)
   ATP [cytosol] + H2O [cytosol] + Phosphatidylglycerophosphate (ditetradec-7-enoyl, n-C14:1) [cytosol] => ADP [cytosol] + H+ [cytosol] + Phosphatidylglycerophosphate (ditetradec-7-enoyl, n-C14:1) [periplasm] + Phosphate [cytosol]
   Genes: CS_bin_1_GM000117 or CS_bin_1_GM002073
   MetaNetX MNXR102552

45. Phosphatidylglycerophosphate transport via ABC system (n-C16:0, periplasm)
   ATP [cytosol] + H2O [cytosol] + Phosphatidylglycerophosphate (dihexadecanoyl, n-C16:0) [cytosol] => ADP [cytosol] + H+ [cytosol] + Phosphatidylglycerophosphate (dihexadecanoyl, n-C16:0) [periplasm] + Phosphate [cytosol]
   Genes: CS_bin_1_GM000117 or CS_bin_1_GM002073
   MetaNetX MNXR102553

46. Trehalose transport via PEP:Pyr PTS (periplasm), EC 2.7.1.69
   Phosphoenolpyruvate [cytosol] + Trehalose [periplasm] => Pyruvate [cytosol] + Alpha,alpha'-Trehalose 6-phosphate [cytosol]
   Genes: CS_bin_1_GM000764
   MetaNetX MNXR104931

47. Zinc transport out via antiport (periplasm)
   H+ [periplasm] + Potassium [periplasm] + Zinc [cytosol] => H+ [cytosol] + Potassium [cytosol] + Zinc [periplasm]
   Genes: CS_bin_1_GM000646 or CS_bin_1_GM000654 or (CS_bin_1_GM000646 and CS_bin_1_GM000654) or (CS_bin_1_GM001364 and CS_bin_1_GM001365) or (CS_bin_1_GM000654 and CS_bin_1_GM001364 and CS_bin_1_GM001365)
   MetaNetX MNXR105279

48. Arsenate reversible transport via symport (periplasm)
   Arsenate [periplasm] + H+ [periplasm] => Arsenate [cytosol] + H+ [cytosol]
   Genes: CS_bin_1_GM001817
   MetaNetX MNXR96074

49. Arsenate transporter via sodium antiport (periplasm)
   Arsenate [cytosol] + Sodium [periplasm] => Arsenate [periplasm] + Sodium [cytosol]
   Genes: CS_bin_1_GM000407
   MetaNetX MNXR96075

50. Glycine betaine transport via ABC system (periplasm)
   ATP [cytosol] + Glycine betaine [periplasm] + H2O [cytosol] => ADP [cytosol] + Glycine betaine [cytosol] + H+ [cytosol] + Phosphate [cytosol]
   Genes: CS_bin_1_GM000438
   Rhea 32783, 32784; MetaNetX MNXR100314

51. Glycine betaine transport via proton antiport (periplasm)
   Glycine betaine [cytosol] + H+ [periplasm] => Glycine betaine [periplasm] + H+ [cytosol]

52. Succinate transport via proton symport (2 H) (periplasm)
   2 H+ [periplasm] + Succinate [periplasm] => 2 H+ [cytosol] + Succinate [cytosol]
   Genes: CS_bin_1_GM001516
   Rhea 29303, 29304; MetaNetX MNXR104620

53. Succinate transport out via proton antiport (periplasm)
   H+ [periplasm] + Succinate [cytosol] => H+ [cytosol] + Succinate [periplasm]
   MetaNetX MNXR104623